The Consensus Genome-Scale Metabolic Model of Yeast (hongzhonglu/digital_cell_course): Tyrosine metabolism
Organism: Saccharomyces cerevisiae S288C
7 reactions and 4 genes.

1. aldehyde dehydrogenase (tryptophol, NAD), EC 1.1.1.-, 1.1.1.1, 1.1.1.284
   H+ + indol-3-ylacetaldehyde + NADH => NAD + tryptophol  (cytoplasm)
   Genes: ADH5 or SFA1 or ADH1
   Evidence: PMID 12702265
   KEGG R02679; MetaNetX MNXR95724

2. tyrosine transaminase, EC 2.6.1.1
   3-(4-hydroxyphenyl)pyruvate + L-glutamate => 2-oxoglutarate + L-tyrosine  (peroxisome)
   Genes: AAT2
   KEGG R00734; MetaNetX MNXR105000

3. acid phosphatase / phosphotransferase
   H2O + O(4)-phospho-L-tyrosine => L-tyrosine + phosphate  (cytoplasm)
   MetaNetX MNXR104998
   Note: added after the Biolog update (PR #149); rhea:30863;O(4)-phospho-L-tyrosine_P Source

4. 4-Hydroxyphenylpyruvate:oxygen oxidoreductase (hydroxylating,decarboxylating), EC 1.13.11.27
   3-(4-hydroxyphenyl)pyruvate + oxygen => carbon dioxide + homogentisate  (cytoplasm)
   KEGG R02521; MetaNetX MNXR94843
   Note: added after the Biolog update (PR #149); rhea:16189;L-tyrosine_N Source

5. Homogentisate:oxygen 1,2-oxidoreductase (decyclizing), EC 1.13.11.5
   oxygen + homogentisate => H+ + 4-maleylacetoacetate  (cytoplasm)
   KEGG R02519; MetaNetX MNXR100628
   Note: added after the Biolog update (PR #149); rhea:15449;L-tyrosine_N Source

6. 4-Maleylacetoacetate cis-trans-isomerase, EC 5.2.1.2
   4-maleylacetoacetate => 4-fumarylacetoacetate  (cytoplasm)
   KEGG R03181; MetaNetX MNXR101325
   Note: added after the Biolog update (PR #149); rhea:14817;L-tyrosine_N Source

7. 4-fumarylacetoacetate fumarylhydrolase, EC 3.7.1.2
   H2O + 4-fumarylacetoacetate => fumarate + H+ + acetoacetate  (cytoplasm)
   KEGG R01364; MetaNetX MNXR99706
   Note: added after the Biolog update (PR #149); rhea:10244;L-tyrosine_N Source